Pathway: Carbon metabolism - Sphingomonas paludis CJ99
KEGG pathway spaf01200
Organism: Sphingomonas paludis CJ99 (Prokaryotes > Bacteria > Alphaproteobacteria > Sphingomonadales)
The steps and any description are KEGG's general ones. This genome's genes are matched to them by orthology.
Only part of this genome's gene assignments is listed here.
Class: Pathway map

[Glycine cleavage system (module M00621, partly present)]
1. Glycine + Lipoylprotein => [Protein]-S8-aminomethyldihydrolipoyllysine + CO2. Reaction R03425.
2. [Protein]-S8-aminomethyldihydrolipoyllysine + Tetrahydrofolate <=> Dihydrolipoylprotein + 5,10-Methylenetetrahydrofolate + Ammonia (R04125, EC 2.1.2.10). Catalysed by glycine cleavage system T protein (aminomethyltransferase): gcvT (ACPVPU_11520).
3. Dihydrolipoylprotein => Lipoylprotein. Dihydrolipoylprotein + NAD+ <=> Lipoylprotein + NADH + H+ (R03815, EC 1.8.1.4). Catalysed by dihydrolipoyl dehydrogenase: lpdA (ACPVPU_08580), lpdA (ACPVPU_13740).
4. From the substrate of step 2: Glycine + Tetrahydrofolate => Ammonia + 5,10-Methylenetetrahydrofolate. Glycine + Tetrahydrofolate + NAD+ <=> 5,10-Methylenetetrahydrofolate + Ammonia + CO2 + NADH + H+ (R01221, EC 1.4.1.27). Catalysed by dihydrolipoyl dehydrogenase: lpdA; glycine cleavage system T protein (aminomethyltransferase): gcvT.

[Further reactions]
Acetyl-CoA => Malonyl-CoA. ATP + Acetyl-CoA + HCO3- <=> ADP + Orthophosphate + Malonyl-CoA (R00742, EC 6.4.1.2). Catalysed by acetyl-CoA carboxylase, biotin carboxylase subunit: accC (ACPVPU_07110).
(R)-Methylmalonyl-CoA <=> Succinyl-CoA (R00833, EC 5.4.99.2). Catalysed by methylmalonyl-CoA mutase: scpA (ACPVPU_07905).
Fumarate <=> (S)-Malate. (S)-Malate <=> Fumarate + H2O (R01082, EC 4.2.1.2). Catalysed by fumarate hydratase, class II: fumC (ACPVPU_04215).
Succinate <=> Succinyl-CoA. ATP + Succinate + CoA <=> ADP + Orthophosphate + Succinyl-CoA (R00405, EC 6.2.1.5). Catalysed by succinyl-CoA synthetase alpha subunit: sucD (ACPVPU_08600); succinyl-CoA synthetase beta subunit: sucC (ACPVPU_04770).
3-Phospho-D-glycerate <=> 2-Phospho-D-glycerate. 2-Phospho-D-glycerate <=> 3-Phospho-D-glycerate (R01518, EC 5.4.2.11). Catalysed by 2,3-bisphosphoglycerate-dependent phosphoglycerate mutase: gpmA (ACPVPU_02060).
Phosphoenolpyruvate => Pyruvate. ATP + Pyruvate <=> ADP + Phosphoenolpyruvate (R00200, EC 2.7.1.40). Catalysed by pyruvate kinase: pyk (ACPVPU_02090).
Acetate => Acetyl-CoA. ATP + Acetate + CoA <=> AMP + Diphosphate + Acetyl-CoA (R00235, EC 6.2.1.1). Catalysed by acetyl-CoA synthetase: acs (ACPVPU_15235).
Pyruvate => Acetyl-CoA. Pyruvate + CoA + NAD+ <=> Acetyl-CoA + CO2 + NADH + H+ (R00209, EC 1.2.1.104). Catalysed by dihydrolipoyl dehydrogenase: lpdA.
2-Oxoglutarate => Succinyl-CoA. 2-Oxoglutarate + CoA + NAD+ <=> Succinyl-CoA + CO2 + NADH + H+ (R08549, EC 1.2.1.105). Catalysed by dihydrolipoyl dehydrogenase: lpdA.
